iBova (maureencarey/paradigm): Citric Acid Cycle
Organism: an organism or community that the file does not name
16 reactions and 1 gene.
The model file names no subsystems; reactions are grouped by the subsystem or pathway that their identifiers have in BiGG, VMH, KEGG or MetaCyc, so a group may be only a fragment of its pathway.

1. Succinyl-CoA synthetase (ADP-forming), EC 6.2.1.5
   ATP + CoA + Succinate => ADP + Phosphate + Succinyl-CoA  (cytoplasm)
   Rhea 17661, 17662; KEGG R00405; MetaNetX MNXR104635

2. Succinate dehydrogenase, EC 1.3.5.1
   FAD + Succinate => FADH2 + Fumarate  (cytoplasm)
   Rhea 30343, 30344; KEGG R00408; MetaNetX MNXR99636

3. Fumarase, EC 4.2.1.2
   Fumarate + H2O => L-Malate  (cytoplasm)
   Rhea 12461, 12460; KEGG R01082; MetaNetX MNXR99705

4. Malate dehydrogenase (ubiquinone 8 as acceptor)
   L-Malate + Ubiquinone-8 => Oxaloacetate + Ubiquinol-8  (cytoplasm)
   Rhea 29085, 29084; MetaNetX MNXR101440

5. Citrate synthase, EC 2.3.3.16, 2.3.3.1, 2.3.3.3
   Acetyl-CoA + H2O + Oxaloacetate => Citrate + CoA + H+  (cytoplasm)
   Rhea 16846, 16847; KEGG R00351; MetaNetX MNXR96920

6. Aconitase (half-reaction A, Citrate hydro-lyase), EC 4.2.1.3
   Citrate => Cis-Aconitate + H2O  (cytoplasm)
   Rhea 10230, 10228; KEGG R01325; MetaNetX MNXR95386

7. Aconitase (half-reaction B, Isocitrate hydro-lyase), EC 4.2.1.3
   Cis-Aconitate + H2O => Isocitrate  (cytoplasm)
   Rhea 22144, 22146; KEGG R01900; MetaNetX MNXR95387

8. Isocitrate dehydrogenase (NADP), EC 1.1.1.42
   Isocitrate + NADP+ => 2-Oxoglutarate + CO2 + NADPH  (cytoplasm)
   Rhea 19631, 19629; KEGG R00267; MetaNetX MNXR100781

9. 2-Oxogluterate dehydrogenase, EC 2.3.1.61, 1.2.1.52, 1.8.1.4, 1.2.4.2
   2-Oxoglutarate + CoA + NAD+ => CO2 + NADH + Succinyl-CoA  (cytoplasm)
   Rhea 27789, 27787; KEGG R08549; MetaNetX MNXR95655

10. Aconitate hydratase, EC 4.2.1.3
   Citrate => Isocitrate  (cytoplasm)
   Rhea 10338, 10337; KEGG R01324; MetaNetX MNXR95384

11. ATP-Citrate lyase, EC 2.3.3.8, 4.1.3.6
   ATP + Citrate + CoA => Acetyl-CoA + ADP + Oxaloacetate + Phosphate  (cytoplasm)
   Genes: BOVATA_022950
   Rhea 21162, 21161; KEGG R00352; MetaNetX MNXR95268

12. Malate dehydrogenase (menaquinone 8 as acceptor)
   L-Malate + Menaquinone 8 => Menaquinol 8 + Oxaloacetate  (cytoplasm)
   Rhea 29089, 29088; MetaNetX MNXR101441

13. Malate dehydrogenase, EC 1.1.1.299, 1.1.1.37
   L-Malate + NAD+ => H+ + NADH + Oxaloacetate  (cytoplasm)
   Rhea 21432, 21433; KEGG R00342; MetaNetX MNXR101439

14. Oxoglutarate dehydrogenase (dihydrolipoamide S-succinyltransferase), EC 2.3.1.61
   CoA + S Succinyldihydrolipoamide => Dihydrolipoamide + Succinyl-CoA  (cytoplasm)
   MetaNetX MNXR95656

15. Succinyl-CoA ligase (GDP-forming), EC 6.2.1.4
   CoA + GTP + Succinate => GDP + Phosphate + Succinyl-CoA  (cytoplasm)
   Rhea 22120, 22121; KEGG R00432; MetaNetX MNXR104637

16. Succinate dehydrogenase  ubiquinone 6   mitochondrial, EC 1.3.5.1
   Ubiquinone 6 + Succinate => Fumarate + Ubiquinol 6  (cytoplasm)
   MetaNetX MNXR104627